One subsystem of 2702.327 (emmamglass/Gardnerella_Pangenome), a genome-scale metabolic model of Gardnerella vaginalis: 3 reactions and 2 genes.
The model file names no subsystems; reactions are grouped by the subsystem or pathway that their identifiers have in BiGG, VMH, KEGG or MetaCyc, so a group may be only a fragment of its pathway.
The model names genes by KEGG entries, such as gvg:HMPREF0421_21107. These are probably homologs, not this organism's own genes.

reaction | equation | compartment | EC | gene rule | PMID
Acetyl-Coa C-Acyltransferase, Putative / 3-Ketoacyl-Coa Thiolase, Putative | Butyryl-CoA + Acetyl-CoA <-> 3-Oxohexanoyl-CoA + CoA | cytosol | 2.3.1.16, 2.3.1.9 | gvg:HMPREF0421_21107 | -
long-chain fatty-acyl-CoA hydrolase | Long-chain acyl-CoA + H2O <-> Higher fatty acid + CoA + 2 H+ | cytosol | 3.1.2.2 | sper:EW093_07135 | -
Palmitoyl-Coa Deacylase | H2O + Palmitoyl-CoA -> CoA + H+ + Palmitate | cytosol | 3.1.2.2, 3.1.2.22 | sper:EW093_07135 | -

Genes: gvg:HMPREF0421_21107, sper:EW093_07135

Subsystem: Fatty acid elongation